1-Acyl-sn-glycero-3-phosphoethanolamine (N-C14:0) metabolism (SMP0700023)

Organism: Vibrio fluvialis
Category: Metabolite Pathway / Metabolic
Propagated by homology from SMP0653278

Description:
The metabolism of 1-Acyl-sn-glycero-3-phosphoethanolamine compounds represents a tightly coordinated sequence of biosynthetic and degradative processes that connect lipid metabolism with central carbon pathways such as glycolysis. The pathway typically begins with the formation of glycerol 3-phosphate, generated through the NADPH-dependent reduction of dihydroxyacetone phosphate (DHAP) by glycerol-3-phosphate dehydrogenase, linking the lipid pathway to glycolytic intermediates. This glycerol 3-phosphate then serves as a foundational scaffold for phospholipid biosynthesis. In the first acylation step, glycerol-3-phosphate acyltransferase transfers an acyl group from a corresponding acyl-CoA (such as lauroyl-, myristoyl-, or palmitoyl-CoA) to the sn-1 position, producing a lysophosphatidic acid (LysoPA) species. A second acyl chain, typically unsaturated, is added at the sn-2 position by 1-acylglycerol-3-phosphate O-acyltransferase, forming a fully acylated phosphatidic acid (PA). This PA is then activated by CDP-diglyceride synthetase using cytidine triphosphate (CTP) to yield CDP-diacylglycerol (CDP-DG), a key intermediate in the biosynthesis of phospholipids. Through the action of phosphatidylserine synthase, L-serine is incorporated to form phosphatidylserine (PS), which is subsequently decarboxylated by phosphatidylserine decarboxylase to produce phosphatidylethanolamine (PE). This PE can then undergo N-acylation of its ethanolamine headgroup, catalyzed by phospholipase A1, which transfers an additional acyl group (often saturated) from an acyl-CoA to form 1-Acyl-sn-glycero-3-phosphoethanolamine (N-acyl-PE). At this point, the N-acyl-PE molecule may function as a membrane-associated signaling or structural lipid. However, it can also be routed back into central metabolism. Glycerophosphoryl diester phosphodiesterase hydrolyzes the compound to yield 1-acyl-sn-glycerol 3-phosphate, ethanolamine, and a proton. The liberated ethanolamine is further catabolized by ethanolamine ammonia-lyase, which converts it into acetaldehyde and ammonia. Acetaldehyde is then oxidized by acetaldehyde dehydrogenase in the presence of NAD⁺ and Coenzyme A to form acetyl-CoA, a core metabolic intermediate that feeds directly into the TCA cycle or glycolysis via the acetyl-CoA.